Arachidonic acid metabolism in an organism or community that the file does not name
Subsystem of iCEL1314 (WalhoutLab/eFPA), a genome-scale metabolic model of an organism or community that the file does not name. It holds 17 reactions and 25 genes.

1. RC01595, EC 1.13.11.34
   O2 + arachidonic acid -> 5-Hydroperoxy-6-trans-8,11,14-cis-eicosatetraenoate  (cytosol)
   Genes: TBD

2. RC03058, EC 1.13.11.34
   5-Hydroperoxy-6-trans-8,11,14-cis-eicosatetraenoate -> H2O + Leukotriene A4  (cytosol)
   Genes: TBD

3. RC03057, EC 3.3.2.6
   H2O + Leukotriene A4 -> Leukotriene B4  (cytosol)
   Genes: C42C1.11 or ZC416.6

4. RC03866, EC 1.14.13.30
   H+ + NADPH + O2 + Leukotriene B4 -> H2O + NADP+ + w-hydroxyl leukotriene B4  (cytosol)
   Genes: cyp-29A4 or cyp-32A1 or cyp-32B1

5. DMN0063
   w-hydroxyl leukotriene B4 ->  (cytosol)
   Genes: NA

6. RC07034, EC 1.11.1.9
   2 Reduced glutathione + 5-Hydroperoxy-6-trans-8,11,14-cis-eicosatetraenoate -> H2O + Oxidized glutathione + 5-Hydroxyeicosatetraenoate  (cytosol)
   Genes: gpx-1 or gpx-2 or gpx-3 or gpx-4 or gpx-5 or gpx-7 or gpx-8

7. DMN0064
   5-Hydroxyeicosatetraenoate ->  (cytosol)
   Genes: NA

8. RC07041, EC 1.14.15.3
   H+ + NADPH + O2 + arachidonic acid -> H2O + NADP+ + 20-Hydroxyeicosatetraenoic acid  (cytosol)
   Genes: cyp-37A1 or cyp-37B1

9. DMN0065
   20-Hydroxyeicosatetraenoic acid ->  (cytosol)
   Genes: NA

10. RCC0078, EC 1.14.99.1
   H+ + NADPH + 2 O2 + arachidonic acid -> H2O + NADP+ + Prostaglandin H2  (cytosol)
   Genes: TBD

11. RC02265, EC 5.3.99.3
   Prostaglandin H2 <-> Prostaglandin E2  (cytosol)
   Genes: pges-2 or ZC395.10

12. DMN0066
   Prostaglandin E2 ->  (cytosol)
   Genes: NA

13. RC02266, EC 5.3.99.2
   Prostaglandin H2 <-> Prostaglandin D2  (cytosol)
   Genes: gst-11

14. DMN0067
   Prostaglandin D2 ->  (cytosol)
   Genes: NA

15. RC07050, EC 1.14.14.1
   H+ + NADPH + O2 + arachidonic acid -> H2O + NADP+ + 11,12-EET  (cytosol)
   Genes: cyp-35A1 or cyp-35A2 or cyp-35A4 or cyp-35A5

16. RC07109, EC 3.3.2.10
   H2O + 11,12-EET <-> 11,12-DHET  (cytosol)
   Genes: ceeh-2 or ceeh-1

17. DMN0068
   11,12-DHET ->  (cytosol)
   Genes: NA